One subsystem of model (BioSystemsUM/merlinv4_paper), a genome-scale metabolic model of an organism or community that the file does not name: 6 reactions and 5 genes.
The model file names no subsystems; reactions are grouped by the subsystem or pathway that their identifiers have in BiGG, VMH, KEGG or MetaCyc, so a group may be only a fragment of its pathway.

1. Nicotinamideadeninedinucleotide+H2OH2O=>AMPC10H12N5O7P+H++NMNC11H14N2O8P, EC 3.6.1.9, 3.6.1.22
   Nicotinamide adenine dinucleotide_C21H26N7O14P2 + H2O H2O_H2O => AMP C10H12N5O7P_C10H12N5O7P + 3 H+_H + NMN C11H14N2O8P_C11H13N2O8P  (3)
   Genes: CRv4_Au5_s3_g10835_t1

2. H++ATPC10H12N5O13P3+NMNC11H14N2O8P<=>Diphosphate+Nicotinamideadeninedinucleotide, EC 2.7.7.18, 2.7.7.1
   2 H+_H + ATP C10H12N5O13P3_C10H12N5O13P3 + NMN C11H14N2O8P_C11H13N2O8P <=> Diphosphate_P2HO7 + Nicotinamide adenine dinucleotide_C21H26N7O14P2  (3)
   Genes: CRv4_Au5_s14_g5596_t1

3. Diphosphate+NMNC11H14N2O8P<=>Nicotinamide+5-Phospho-alpha-D-ribose1-diphosphate, EC 2.4.2.12
   Diphosphate_P2HO7 + NMN C11H14N2O8P_C11H13N2O8P <=> Nicotinamide_C6H6N2O + 5-Phospho-alpha-D-ribose 1-diphosphate_C5H8O14P3  (3)
   Genes: CRv4_Au5_s3_g10923_t1

4. NMNC11H14N2O8P+ATPC10H12N5O13P3+H+<=>Nicotinamideadeninedinucleotide+Diphosphate, EC 2.7.7.18, 2.7.7.1
   NMN C11H14N2O8P_C11H13N2O8P + ATP C10H12N5O13P3_C10H12N5O13P3 + 2 H+_H <=> Nicotinamide adenine dinucleotide_C21H26N7O14P2 + Diphosphate_P2HO7  (12)
   Genes: CRv4_Au5_s14_g5596_t1

5. Deamino-NAD++H2OH2O+L-Glutamine+ATPC10H12N5O13P3=>L-Glutamate+H++Diphosphate+AMPC10H12N5O7P+Nicotinamideadeninedinucleotide, EC 6.3.5.1
   Deamino-NAD+_C21H24N6O15P2 + H2O H2O_H2O + L-Glutamine_C5H10N2O3 + ATP C10H12N5O13P3_C10H12N5O13P3 => L-Glutamate_C5H8NO4 + 2 H+_H + Diphosphate_P2HO7 + AMP C10H12N5O7P_C10H12N5O7P + Nicotinamide adenine dinucleotide_C21H26N7O14P2  (9)
   Genes: CRv4_Au5_s10_g351_t1

6. Nicotinamideadeninedinucleotide+Nicotinamideadeninedinucleotidephosphate-reduced<=>Nicotinamideadeninedinucleotide-reduced+Nicotinamideadeninedinucleotidephosphate, EC 1.6.1.1, 1.6.1.2, 1.6.1.3
   Nicotinamide adenine dinucleotide_C21H26N7O14P2 + Nicotinamide adenine dinucleotide phosphate - reduced_C21H26N7O17P3 <=> Nicotinamide adenine dinucleotide - reduced_C21H27N7O14P2 + Nicotinamide adenine dinucleotide phosphate_C21H25N7O17P3  (11)
   Genes: CRv4_Au5_s1_g2057_t1

Genes: CRv4_Au5_s14_g5596_t1, CRv4_Au5_s3_g10835_t1, CRv4_Au5_s10_g351_t1, CRv4_Au5_s1_g2057_t1, CRv4_Au5_s3_g10923_t1

Subsystem: Nicotinate and nicotinamide metabolism